Organism: Saccharomyces cerevisiae S288C
Source: YMDB

Reactions of these enzymes among the pathway's metabolites:
1. PA(14:1(9Z)/14:1(11Z)) + Hydrogen Ion + Cytidine triphosphate => Pyrophosphate + CDP-DG(14:1(9Z)/14:1(11Z)); enzyme: Phosphatidate cytidylyltransferase (CDS1), Phosphatidate cytidylyltransferase, mitochondrial (TAM41)
2. CDP-DG(14:1(9Z)/14:1(11Z)) + Glycerol 3-phosphate => PGP(16:0/16:0) + Hydrogen Ion + Cytidine monophosphate; enzyme: CDP-diacylglycerol--glycerol-3-phosphate 3-phosphatidyltransferase (PGS1)
3. PGP(16:0/16:0) + water => phosphate + PG(16:0/16:0); enzyme: Phosphatidylglycerophosphatase GEP4, mitochondrial (GEP4)
4. PG(16:0/16:0) + CDP-DG(16:0/18:1(11Z)) => Cytidine monophosphate + Hydrogen Ion + CL(14:1(9Z)/14:1(11Z)/16:0/18:1(11Z)); enzyme: Cardiolipin synthase (CRD1)
5. CL(14:1(9Z)/14:1(11Z)/16:0/18:1(11Z)) => 1-MLCL(0:0/16:0/16:0/16:0); enzyme: Cld1p (N1P9W4)
6. 2-MLCL(16:0/16:0/16:0/0:0) => CL(14:1(9Z)/14:1(11Z)/16:0/18:1(11Z)); enzyme: Taz1p (N1NWI7)

Proteins:
Probable 1-acyl-sn-glycerol-3-phosphate acyltransferase (SLC1, YDL052C, P33333); Glycerol-3-phosphate O-acyltransferase 1 (GPT1, YBL011W, P32784); Glycerol-3-phosphate O-acyltransferase 2 (GPT2, YKR067W, P36148); Lysophospholipid acyltransferase (ALE1, YOR175C, Q08548); CDP-diacylglycerol--glycerol-3-phosphate 3-phosphatidyltransferase (PGS1, YCL004W, P25578); Phosphatidate cytidylyltransferase (CDS1, YBR029C, P38221); Cardiolipin synthase (CRD1, YDL142C, Q07560); Lipase 5 (TGL5, YOR081C, Q12043); Lipase 4 (TGL4, YKR089C, P36165); Phosphatidylglycerophosphatase GEP4, mitochondrial (GEP4, YHR100C, P38812); Taz1p (N1NWI7); Cld1p (N1P9W4); Mitochondrial distribution and morphology protein 35 (MDM35, YKL053C-A, O60200); Mitochondrial distribution and morphology protein 10 (MDM10, YAL010C, P18409); Maintenance of mitochondrial morphology protein 1 (MMM1, YLL006W, P41800); Mitochondrial distribution and morphology protein 34 (MDM34, YGL219C, P53083); Phosphatidate cytidylyltransferase, mitochondrial (TAM41, YGR046W, P53230); Protein UPS1, mitochondrial (UPS1, YLR193C, Q05776); Lysophosphatidic acid:oleoyl-CoA acyltransferase 1 (LOA1, YPR139C, Q06508); Mitochondrial distribution and morphology protein 12 (MDM12, YOL009C, Q92328)

Metabolites:
Coenzyme A; Glycerol 3-phosphate; Pyrophosphate; LPA(16:0/0:0); Cytidine triphosphate; Palmityl-CoA; Dihydroxyacetone phosphate; Cytidine monophosphate; NADPH; NADP; hexadec-2-enoyl-CoA; palmitoyl-CoA; hydron; water; phosphate; PA(16:0/16:1(9Z)); CL(14:1(9Z)/14:1(11Z)/16:0/18:1(11Z)); 1-MLCL(0:0/16:0/16:0/16:0); 2-MLCL(16:0/16:0/16:0/0:0); CDP-DG(14:1(9Z)/14:1(11Z)); CDP-DG(16:0/18:1(11Z)); PA(14:1(9Z)/14:1(11Z)); PGP(16:0/16:0); PG(16:0/16:0); Glycerone phosphate

Pathway: Cardiolipin Biosynthesis CL(14:1(9Z)/14:1(11Z)/16:0/18:1(11Z)) (PW010411)